One subsystem of AGORA2 Helicobacter pylori Lithuania75, a genome-scale metabolic model of Helicobacter pylori Lithuania75, version 2.01: 4 reactions and 1 gene.
Reactions are grouped by the subsystem they have in other AGORA2 strains.

1. GD1b synthase
   CMP-N-acetyl-beta-neuraminate(2-) + ganglioside GM1 ⇌ CMP + GD1b + H+  (cytoplasm)
   Genes: HPLT_RS04520

2. GD2 synthase
   N-Acetyl-D-galactosaminyl-1,4-beta-N-acetylneuraminyl-2,3-alpha-D- galactosyl-1,4-beta-D-glucosylceramide + CMP-N-acetyl-beta-neuraminate(2-) ⇌ CMP + GD2 + H+  (cytoplasm)
   Genes: HPLT_RS04520

3. GQ1 synthase
   CMP-N-acetyl-beta-neuraminate(2-) + GT1a ⇌ CMP + GQ1 + H+  (cytoplasm)
   Genes: HPLT_RS04520

4. GT1b synthase
   CMP-N-acetyl-beta-neuraminate(2-) + N-acetylneuraminosyl-D-galactosyl-N-acetyl-D-galactosaminyl-(N-acetylneuraminosyl)-D-galactosyl-D-glucosylceramide dianion ⇌ CMP + GT1b + H+  (cytoplasm)
   Genes: HPLT_RS04520

Subsystem: O-glycan degradation